Generic genome-scale metabolic model of Homo sapiens (saracardoso/Metabolic_Models): genome-scale metabolic model of Homo sapiens
File HumanGEM-1.4.1_consistent.xml.gz in the GitHub repository saracardoso/Metabolic_Models.

The model has 11902 reactions, 7140 metabolites and 3054 genes. Metabolites by compartment: cytosol 2714, extracellular 1602, mitochondria 817, endoplasmic reticulum 783, peroxisome 422, lysosome 395, Golgi apparatus 286, nucleus 120, inner mitochondria 1.

Subsystems (reactions, genes):
- Transport reactions: 4035, 586
- Exchange/demand reactions: 1488, 0
- Drug metabolism: 573, 55
- Fatty acid oxidation: 455, 65
- Peptide metabolism: 242, 0
- Bile acid biosynthesis: 232, 97
- Formation and hydrolysis of cholesterol esters: 173, 4
- Leukotriene metabolism: 169, 205
- Carnitine shuttle (endoplasmic reticular): 131, 7
- Sphingolipid metabolism: 120, 134
- Metabolism of xenobiotics by cytochrome P450: 120, 98
- Nucleotide metabolism: 118, 159
- Arachidonic acid metabolism: 118, 107
- Carnitine shuttle (mitochondrial): 112, 8
- Phenylalanine, tyrosine and tryptophan biosynthesis: 106, 109
- Purine metabolism: 104, 138
- Glycerophospholipid metabolism: 94, 109
- Inositol phosphate metabolism: 87, 108
- N-glycan metabolism: 84, 69
- Keratan sulfate degradation: 76, 13
- Omega-3 fatty acid metabolism: 75, 53
- Steroid metabolism: 74, 92
- Glycerolipid metabolism: 74, 66
- Pyrimidine metabolism: 73, 75
- Arginine and proline metabolism: 67, 56
- Fatty acid activation (cytosolic): 67, 17
- Miscellaneous: 65, 68
- Glycine, serine and threonine metabolism: 63, 50
- Retinol metabolism: 63, 99
- Fatty acid biosynthesis: 62, 22
- Acyl-CoA hydrolysis: 62, 8
- Estrogen metabolism: 62, 71
- Folate metabolism: 62, 18
- Prostaglandin biosynthesis: 61, 39
- Beta oxidation of even-chain fatty acids (mitochondrial): 59, 13
- Keratan sulfate biosynthesis: 59, 22
- Cholesterol metabolism: 57, 31
- Carnitine shuttle (cytosolic): 56, 3
- Fatty acid activation (endoplasmic reticular): 55, 11
- Tyrosine metabolism: 52, 40
- Valine, leucine, and isoleucine metabolism: 52, 48
- Beta oxidation of even-chain fatty acids (peroxisomal): 50, 9
- Blood group biosynthesis: 49, 16
- Tricarboxylic acid cycle and glyoxylate/dicarboxylate metabolism: 47, 53
- Chondroitin / heparan sulfate biosynthesis: 45, 44
- Vitamin E metabolism: 45, 55
- Chondroitin sulfate degradation: 44, 17
- Cysteine and methionine metabolism: 42, 39
- Glycolysis / Gluconeogenesis: 40, 81
- Glycosphingolipid biosynthesis-lacto and neolacto series: 40, 25
- Omega-6 fatty acid metabolism: 39, 38
- Starch and sucrose metabolism: 38, 31
- Beta oxidation of unsaturated fatty acids (n-9) (peroxisomal): 38, 9
- Beta oxidation of odd-chain fatty acids (mitochondrial): 38, 12
- Alanine, aspartate and glutamate metabolism: 37, 37
- Lysine metabolism: 37, 48
- Protein degradation: 35, 21
- Pyruvate metabolism: 33, 47
- Bile acid recycling: 33, 16
- Amino sugar and nucleotide sugar metabolism: 32, 31
- Fatty acid biosynthesis (unsaturated): 32, 15
- Glycosphingolipid biosynthesis-ganglio series: 32, 24
- Nicotinate and nicotinamide metabolism: 32, 48
- Eicosanoid metabolism: 31, 32
- Fatty acid biosynthesis (even-chain): 30, 6
- Heparan sulfate degradation: 30, 13
- Pentose phosphate pathway: 29, 29
- Fatty acid biosynthesis (odd-chain): 29, 1
- Linoleate metabolism: 29, 61
- Androgen metabolism: 29, 23
- Glycosylphosphatidylinositol (GPI)-anchor biosynthesis: 29, 25
- Vitamin D metabolism: 28, 10
- Cholesterol biosynthesis 1 (Bloch pathway): 27, 21
- Biopterin metabolism: 27, 12
- Pool reactions: 25, 19
- Protein assembly: 24, 13
- Beta oxidation of poly-unsaturated fatty acids (mitochondrial): 22, 11
- Galactose metabolism: 21, 29
- Propanoate metabolism: 21, 45
- Acylglycerides metabolism: 21, 39
- Beta oxidation of phytanic acid (peroxisomal): 21, 24
- Beta oxidation of unsaturated fatty acids (n-9) (mitochondrial): 21, 14
- Glycosphingolipid metabolism: 21, 78
- Aminoacyl-tRNA biosynthesis: 20, 20
- Fatty acid elongation (even-chain): 20, 15
- O-glycan metabolism: 19, 33
- Beta oxidation of di-unsaturated fatty acids (n-6) (peroxisomal): 19, 11
- Beta oxidation of di-unsaturated fatty acids (n-6) (mitochondrial): 19, 16
- Isolated: 19, 472
- Pantothenate and CoA biosynthesis: 19, 15
- Porphyrin metabolism: 18, 18
- Fructose and mannose metabolism: 17, 27
- Glutathione metabolism: 17, 33
- Beta oxidation of unsaturated fatty acids (n-7) (mitochondrial): 17, 14
- Cholesterol biosynthesis 3 (Kandustch-Russell pathway): 16, 9
- Pentose and glucuronate interconversions: 15, 13
- Histidine metabolism: 14, 42
- Tryptophan metabolism: 14, 19
- Biotin metabolism: 14, 4
- Beta-alanine metabolism: 13, 19
- Beta oxidation of branched-chain fatty acids (mitochondrial): 13, 10
- Serotonin and melatonin biosynthesis: 13, 29
- Fatty acid elongation (odd-chain): 12, 15
- Fatty acid desaturation (even-chain): 12, 6
- Dietary fiber binding: 12, 0
- Metabolism of other amino acids: 11, 8
- Glucocorticoid biosynthesis: 11, 8
- Ascorbate and aldarate metabolism: 11, 8
- Vitamin B6 metabolism: 11, 8
- Oxidative phosphorylation: 10, 100
- ROS detoxification: 10, 4
- Terpenoid backbone biosynthesis: 10, 8
- Glycosphingolipid biosynthesis-globo series: 10, 13
- Ubiquinone synthesis: 10, 3
- Artificial reactions: 9, 0
- Protein modification: 8, 205
- Sulfur metabolism: 8, 7
- C5-branched dibasic acid metabolism: 8, 3
- Carnitine shuttle (peroxisomal): 8, 7
- Beta oxidation of unsaturated fatty acids (n-7) (peroxisomal): 8, 9
- Ether lipid metabolism: 8, 40
- Phosphatidylinositol phosphate metabolism: 8, 9
- Butanoate metabolism: 7, 18
- Riboflavin metabolism: 6, 13
- Thiamine metabolism: 6, 3
- Vitamin A metabolism: 6, 7
- Phenylalanine metabolism: 6, 3
- Cholesterol biosynthesis 2: 4, 3
- Heme synthesis: 4, 2
- Vitamin B12 metabolism: 3, 2
- Heme degradation: 3, 3
- CoA synthesis: 3, 1
- Fatty acid desaturation (odd-chain): 2, 2
- Urea cycle: 2, 1
- Hippurate metabolism: 2, 0
- Xenobiotics metabolism: 2, 0
- Lipoic acid metabolism: 1, 1
- Beta oxidation of odd-chain fatty acids (peroxisomal): 1, 0
- Vitamin C metabolism: 1, 0
- Vitamin B2 metabolism: 1, 1
- CoA catabolism: 1, 0

Biomass reaction Protein pool for biomass reaction: 0.0721 glycyl-tRNA(gly) + 0.0801 L-alanyl-tRNA(ala) + 0.0512 L-arginyl-tRNA(arg) + 0.0375 L-asparaginyl-tRNA(asn) + 0.0556 L-aspartyl-tRNA(asp) + 0.0183 L-cysteinyl-tRNA(cys) + 0.0428 L-glutaminyl-tRNA(gln) + 0.0783 L-glutamyl-tRNA(glu) + 0.0228 L-histidyl-tRNA(his) + 0.0442 L-isoleucyl-tRNA(ile) + 0.0911 L-leucyl-tRNA(leu) + 0.0719 L-lysyl-tRNA(lys) + 0.0222 L-methionyl-tRNA(met) + 0.0368 L-phenylalanyl-tRNA(phe) + 0.051 L-prolyl-tRNA(pro) + 0.0661 L-seryl-tRNA(ser) + 0.0535 L-threonyl-tRNA(thr) + 0.0098 L-tryptophanyl-tRNA(trp) + 0.0281 L-tyrosyl-tRNA(tyr) + 0.0667 L-valyl-tRNA(val) => 0.0801 tRNA(ala) + 0.0512 tRNA(arg) + 0.0375 tRNA(asn) + 0.0556 tRNA(asp) + 0.0183 tRNA(cys) + 0.0428 tRNA(gln) + 0.0783 tRNA(glu) + 0.0721 tRNA(gly) + 0.0228 tRNA(his) + 0.0442 tRNA(ile) + 0.0911 tRNA(leu) + 0.0719 tRNA(lys) + 0.0222 tRNA(met) + 0.0368 tRNA(phe) + 0.051 tRNA(pro) + 0.0661 tRNA(ser) + 0.0535 tRNA(thr) + 0.0098 tRNA(trp) + 0.0281 tRNA(tyr) + 0.0667 tRNA(val) + protein pool biomass

Biomass reaction Lipid pool for biomass reaction: 0.1155 cholesterol + 0.0115 cholesterol-ester pool + 0.0205 CL pool + 0.5029 PC-LD pool + 0.1905 PE-LD pool + 0.0692 PI pool + 0.019 PS-LD pool + 0.0613 SM pool + 0.0096 PG-CL pool => lipid pool biomass